A KEGG organism pathway
Organism: Providencia stuartii ATCC 33672 (Prokaryotes > Bacteria > Enterobacteria > Providencia)
The steps and any description are KEGG's general ones. This genome's genes are matched to them by orthology.

[Genes]
* nth (DR96_3225): endonuclease III [K10773; EC 3.2.2.-, 4.2.99.18]
* ung (DR96_3814): uracil-DNA glycosylase [K03648; EC 3.2.2.27]
* mutY (DR96_2023): A/G-specific adenine glycosylase [K03575; EC 3.2.2.31]
* mutM (DR96_1038): formamidopyrimidine-DNA glycosylase [K10563; EC 3.2.2.23, 4.2.99.18]
* DR96_1321: hhH-GPD superbase excision DNA repair family protein [K01247; EC 3.2.2.21]
* tag (DR96_1383): DNA-3-methyladenine glycosylase 1 [K01246; EC 3.2.2.20]
* xth (DR96_3285): exodeoxyribonuclease III [K01142; EC 3.1.11.2]
* DR96_3522: apurinic endonuclease family protein [K01151; EC 3.1.21.2]
* polA (DR96_1408): DNA polymerase I [K02335; EC 2.7.7.7]
* recJ (DR96_3871): single-stranded-DNA-specific exonuclease RecJ [K07462; EC 3.1.-.-]
* DR96_1377: NAD-dependent DNA ligase adenylation domain protein [K01972; EC 6.5.1.2]
* ligA (DR96_3737): DNA ligase, NAD-dependent [K01972; EC 6.5.1.2]

Name of this pathway: Base excision repair - Providencia stuartii ATCC 33672
KEGG pathway psx03410
Class: Genetic Information Processing > Replication and repair
